One subsystem of iEC55989_1330 (pascalaldo/bigg_models_data), a genome-scale metabolic model of an organism or community that the file does not name: 26 reactions and 22 genes.

1. phosphoribosylaminoimidazole carboxylase (mutase rxn), EC 5.4.99.18
   5-amino-1-(5-phospho-D-ribosyl)imidazole-4-carboxylate ⇌ 5-phosphoribosyl-5-carboxyaminoimidazole  (cytosol)
   Genes: EC55989_0537

2. aspartate carbamoyltransferase, EC 2.1.3.2
   L-Aspartate + Carbamoyl phosphate → N-Carbamoyl-L-aspartate + H+ + Phosphate  (cytosol)
   Genes: (EC55989_4804 and EC55989_4805) or EC55989_4805

3. dihydroorotase, EC 3.5.2.3
   (S)-Dihydroorotate + H2O ⇌ N-Carbamoyl-L-aspartate + H+  (cytosol)
   Genes: EC55989_1175

4. CTP synthase (glutamine), EC 6.3.4.2
   L-Glutamine + UTP + H2O + ATP → Phosphate + 2 H+ + CTP + ADP + L-Glutamate  (cytosol)
   Genes: EC55989_3055

5. dihydoorotic acid dehydrogenase (quinone8)
   Ubiquinone-8 + (S)-Dihydroorotate → Ubiquinol-8 + Orotate  (cytosol)
   Genes: EC55989_0994

6. orotate phosphoribosyltransferase, EC 2.4.2.10
   Orotidine 5'-phosphate + Diphosphate ⇌ 5-Phospho-alpha-D-ribose 1-diphosphate + Orotate  (cytosol)
   Genes: EC55989_4107

7. glutamine phosphoribosyldiphosphate amidotransferase, EC 2.4.2.14
   L-Glutamine + 5-Phospho-alpha-D-ribose 1-diphosphate + H2O → 5-Phospho-beta-D-ribosylamine + Diphosphate + L-Glutamate  (cytosol)
   Genes: EC55989_2556

8. phosphoribosylglycinamide synthase, EC 6.3.4.13
   Glycine + 5-Phospho-beta-D-ribosylamine + ATP ⇌ H+ + N1-(5-Phospho-D-ribosyl)glycinamide + Phosphate + ADP  (cytosol)
   Genes: EC55989_4490

9. phosphoribosylglycinamide formyltransferase, EC 2.1.2.2
   10-Formyltetrahydrofolate + N1-(5-Phospho-D-ribosyl)glycinamide ⇌ H+ + 5,6,7,8-Tetrahydrofolate + N2-Formyl-N1-(5-phospho-D-ribosyl)glycinamide  (cytosol)
   Genes: EC55989_2785

10. phosphoribosylformylglycinamidine synthase, EC 6.3.5.3
   L-Glutamine + H2O + ATP + N2-Formyl-N1-(5-phospho-D-ribosyl)glycinamide → 2-(Formamido)-N1-(5-phospho-D-ribosyl)acetamidine + H+ + ADP + Phosphate + L-Glutamate  (cytosol)
   Genes: EC55989_2844

11. phosphoribosylaminoimidazole synthase, EC 6.3.3.1
   2-(Formamido)-N1-(5-phospho-D-ribosyl)acetamidine + ATP → 5-amino-1-(5-phospho-D-ribosyl)imidazole + Phosphate + 2 H+ + ADP  (cytosol)
   Genes: EC55989_2784

12. phosphoribosylaminoimidazole carboxylase, EC 6.3.4.18
   5-amino-1-(5-phospho-D-ribosyl)imidazole + Bicarbonate + ATP → 5-phosphoribosyl-5-carboxyaminoimidazole + Phosphate + H+ + ADP  (cytosol)
   Genes: EC55989_0536

13. phosphoribosylaminoimidazolecarboxamide formyltransferase, EC 2.1.2.3
   10-Formyltetrahydrofolate + 5-Amino-1-(5-Phospho-D-ribosyl)imidazole-4-carboxamide ⇌ 5,6,7,8-Tetrahydrofolate + 5-Formamido-1-(5-phospho-D-ribosyl)imidazole-4-carboxamide  (cytosol)
   Genes: EC55989_4491

14. IMP cyclohydrolase, EC 2.1.2.3, 3.5.4.10
   IMP + H2O ⇌ 5-Formamido-1-(5-phospho-D-ribosyl)imidazole-4-carboxamide  (cytosol)
   Genes: EC55989_4491

15. GAR transformylase-T, EC 2.1.2, 2.1.2.-
   N1-(5-Phospho-D-ribosyl)glycinamide + Formate + ATP → H+ + Phosphate + ADP + N2-Formyl-N1-(5-phospho-D-ribosyl)glycinamide  (cytosol)
   Genes: EC55989_2027

16. dihydroorotic acid (menaquinone-8)
   Menaquinone 8 + (S)-Dihydroorotate → Menaquinol 8 + Orotate  (cytosol)
   Genes: EC55989_0994

17. orotidine-5'-phosphate decarboxylase, EC 4.1.1.23
   H+ + Orotidine 5'-phosphate → UMP + CO2  (cytosol)
   Genes: EC55989_1442

18. phosphoribosylaminoimidazolesuccinocarboxamide synthase, EC 6.3.2.6
   5-amino-1-(5-phospho-D-ribosyl)imidazole-4-carboxylate + ATP + L-Aspartate → (S)-2-[5-Amino-1-(5-phospho-D-ribosyl)imidazole-4-carboxamido]succinate + H+ + Phosphate + ADP  (cytosol)
   Genes: EC55989_2759

19. adenylosuccinate lyase, EC 4.3.2.2
   (S)-2-[5-Amino-1-(5-phospho-D-ribosyl)imidazole-4-carboxamido]succinate ⇌ Fumarate + 5-Amino-1-(5-Phospho-D-ribosyl)imidazole-4-carboxamide  (cytosol)
   Genes: EC55989_1244

20. adenylsuccinate lyase, EC 4.3.2.2
   N6-(1,2-Dicarboxyethyl)-AMP ⇌ AMP + Fumarate  (cytosol)
   Genes: EC55989_1244

21. Fumarate dependent DHORD, EC 1.3.98.1
   (S)-Dihydroorotate + Fumarate → Orotate + Succinate  (cytosol)

22. phosphoribosylaminoimidazolesuccinocarboxamide synthase
   L-Aspartate + 5-amino-1-(5-phospho-D-ribosyl)imidazole-4-carboxylate + ATP ⇌ H+ + Phosphate + ADP + (S)-2-[5-Amino-1-(5-phospho-D-ribosyl)imidazole-4-carboxamido]succinate  (cytosol)
   Genes: EC55989_2759

23. adenylosuccinate synthase, EC 6.3.4.4
   L-Aspartate + IMP + GTP → 2 H+ + Phosphate + N6-(1,2-Dicarboxyethyl)-AMP + GDP  (cytosol)
   Genes: EC55989_4732

24. GMP reductase, EC 1.7.1.7
   2 H+ + GMP + NADPH → Ammonium + NADP+ + IMP  (cytosol)
   Genes: EC55989_0098

25. IMP dehydrogenase, EC 1.1.1.205
   NAD+ + H2O + IMP → H+ + NADH + Xanthosine 5'-phosphate  (cytosol)
   Genes: EC55989_2793

26. GMP synthase, EC 6.3.5.2
   L-Glutamine + H2O + Xanthosine 5'-phosphate + ATP → 2 H+ + Diphosphate + AMP + GMP + L-Glutamate  (cytosol)
   Genes: EC55989_2792

Genes: EC55989_1244, EC55989_4732, EC55989_4491, EC55989_0536, EC55989_0537, EC55989_4804, EC55989_4805, EC55989_3055, EC55989_0994, EC55989_1175, EC55989_2785, EC55989_2027, EC55989_2556, EC55989_0098, EC55989_2792, EC55989_2793, EC55989_1442, EC55989_4107, EC55989_4490, EC55989_2784, EC55989_2759, EC55989_2844

Subsystem: Purine and Pyrimidine Biosynthesis